# Cardiolipin Biosynthesis CL(16:0/20:2(11Z,14Z)/18:2(9Z,12Z)/20:5(5Z,8Z,11Z,14Z,17Z)) (SMP0207068)

Organism: Homo sapiens
Category: Metabolite Pathway / Metabolic

## Summary
Cardiolipin (CL) is an important component of the inner mitochondrial membrane where it constitutes about 20% of the total lipid composition. It is essential for the optimal function of numerous enzymes that are involved in mitochondrial energy metabolism (Wikipedia). Cardiolipin biosynthesis occurs mainly in the mitochondria, but there also exists an alternative synthesis route for CDP-diacylglycerol that takes place in the endoplasmic reticulum. This second route may supplement this pathway. All membrane-localized enzymes are coloured dark green in the image. First, dihydroxyacetone phosphate (or glycerone phosphate) from glycolysis is used by the cytosolic enzyme glycerol-3-phosphate dehydrogenase [NAD(+)] to synthesize sn-glycerol 3-phosphate. Second, the mitochondrial outer membrane enzyme glycerol-3-phosphate acyltransferase esterifies an acyl-group to the sn-1 position of sn-glycerol 3-phosphate to form 1-acyl-sn-glycerol 3-phosphate (lysophosphatidic acid or LPA). Third, the enzyme 1-acyl-sn-glycerol-3-phosphate acyltransferase converts LPA into phosphatidic acid (PA or 1,2-diacyl-sn-glycerol 3-phosphate) by esterifying an acyl-group to the sn-2 position of the glycerol backbone. PA is then transferred to the inner mitochondrial membrane to continue cardiolipin synthesis. Fourth, magnesium-dependent phosphatidate cytidylyltransferase catalyzes the conversion of PA into CDP-diacylglycerol. Fifth, CDP-diacylglycerol--glycerol-3-phosphate 3-phosphatidyltransferase synthesizes phosphatidylglycerophosphate (PGP). Sixth, phosphatidylglycerophosphatase and protein-tyrosine phosphatase dephosphorylates PGP to form phosphatidylglycerol (PG). Last, cardiolipin synthase catalyzes the synthesis of cardiolipin by transferring a phosphatidyl group from a second CDP-diacylglycerol to PG. It requires a divalent metal cation cofactor.

## Reactions among these elements
1. Dihydroxyacetone phosphate + NADH => Glycerol 3-phosphate + NAD; catalysed by Glycerol-3-phosphate dehydrogenase [NAD(+)], cytoplasmic (GPD1)
2. LysoPA(16:0/0:0) + Eicosadienoyl-CoA => Coenzyme A + PA(16:0/20:2(11Z,14Z)); catalysed by 1-Acyl-sn-glycerol-3-phosphate acyltransferase epsilon

## Proteins
Glycerol-3-phosphate dehydrogenase [NAD(+)], cytoplasmic (GPD1, P21695); 1-Acyl-sn-glycerol-3-phosphate acyltransferase epsilon (AGPAT5, Q9NUQ2); Phosphatidate cytidylyltransferase 2 (CDS2, O95674); CDP-diacylglycerol--glycerol-3-phosphate 3-phosphatidyltransferase, mitochondrial (PGS1, Q32NB8); Phosphatidylglycerophosphatase and protein-tyrosine phosphatase 1 (PTPMT1, Q8WUK0); Cardiolipin synthase (CRLS1, Q9UJA2); Glycerol-3-phosphate acyltransferase

## Genes in the diagram
GPAM

## Metabolites
CDP-DG(18:2(9Z,12Z)/20:5(5Z,8Z,11Z,14Z,17Z)); Coenzyme A; Cytidine monophosphate; Cytidine triphosphate; Dihydroxyacetone phosphate; Eicosadienoyl-CoA; Glycerol 3-phosphate; Hydrogen Ion; LysoPA(16:0/0:0); NAD; NADH; PA(16:0/20:2(11Z,14Z)); PG(16:0/16:0); Phosphate; Pyrophosphate; Water

## References
PMID 16678169, PMID 21173190, PMID 22409430, PMID 18238778, PMID 24549054, PMID 7772607, PMID 14702039, PMID 17974005